One subsystem of AGORA2 Sarcina nov ERR1204026, a genome-scale metabolic model of Sarcina nov ERR1204026, version 2.01: 3 reactions and 2 genes.

1. 6, 7-Dihydropteridine Reductase, EC 1.5.1.34
   6,7-dihydrobiopterin + proton + Nicotinamide adenine dinucleotide - reduced → Nicotinamide adenine dinucleotide + 5,6,7,8-tetrahydrobiopterin  (cytosol)
   Genes: ERR1204026.contigs.RAST.CDS.532

2. GTP Cyclohydrolase I, EC 3.5.4.16
   GTP + Water → 7,8-dihydroneopterin 3-triphosphate(4-) + Formate + proton  (cytosol)
   Genes: ERR1204026.contigs.RAST.CDS.2712

3. NADPH:6, 7-Dihydropteridine Oxidoreductase Ec:1.5.1.34
   6,7-dihydrobiopterin + proton + Nicotinamide adenine dinucleotide phosphate - reduced → Nicotinamide adenine dinucleotide phosphate + 5,6,7,8-tetrahydrobiopterin  (cytosol)
   Genes: ERR1204026.contigs.RAST.CDS.532

Subsystem: Tetrahydrobiopterin metabolism